model (O2U/Lepto-Gluc-Metab), a genome-scale metabolic model of an organism or community that the file does not name: subsystems with one or two reactions
The model file names no subsystems; reactions are grouped by the subsystem or pathway that their identifiers have in BiGG, VMH, KEGG or MetaCyc, so a group may be only a fragment of its pathway.
Identifiers like sen:SACE_4756 are KEGG genes, often of other species, which seem to stand in for this genome's matching genes.

pyruvate fermentation to acetate and lactate I
1. Pyruvate Dehydrogenase, EC 1.2.1.-, 1.2.1.M10, 1.2.4.1
   NAD + CoA + Pyruvate → Acetyl-CoA + NADH + CO2  (cytosol)
   Genes: sen:SACE_4756 or pfe:PSF113_3716 or lil:LA_2008 or lic:LIC_12475 or lic:LIC_11159 or lil:LA_2010 or lil:LA_2009 or lic:LIC_11803

Steroid hormone biosynthesis
1. Estrone 3-sulfate sulfohydrolase, EC 3.1.6.1, 3.1.6.2
   Estrone + Sulfate + H+ → Estrone 3-sulfate + H2O  (cytosol)
   Genes: vir:X953_15095 or alus:STSP2_02144 or meku:HUW50_24170

Glycerophospholipid metabolism
1. RXN-6841, EC 1.1.5.3, 1.1.99.5
   FAD + Glycerol-3-phosphate → Glycerone-phosphate + FADH2  (cytosol)
   Genes: lil:LA_2261 or ncv:NCAV_0985 or lic:LIC_11699
2. 1.1.1.8-RXN, EC 1.1.1.94
   NADH + H+ + Glycerone-phosphate → NAD + Glycerol-3-phosphate  (cytosol)
   Genes: thig:FE785_09965 or csep:CP523_01015 or lic:LIC_13145 or sagr:SAIL_4900

Nitrogen metabolism
1. reduced ferredoxin:dinitrogen oxidoreductase (ATP-hydrolysing), EC 1.18.6.1
   8 Oxidizedferredoxin + H2 + 16 ADP + 16 Phosphate + 2 NH3 + 6 H+ → N2 + 8 Reducedferredoxin + 16 H2O + 16 ATP  (cytosol)
   Genes: metf:CFE53_03355 or ceu:A7L45_06245 or ckl:CKL_3081

Glyoxylate and dicarboxylate metabolism
1. Aminomethyltransferase, EC 1.4.4.2, 1.8.1.4, 2.1.2.10
   NADH + CO2 + NH3 + 5-10-Methylenetetrahydrofolate → Glycine + NAD + Tetrahydrofolate  (cytosol)
   Genes: lil:LA_0362 or lil:LA_0361 or lic:LIC_12475 or lic:LIC_11159 or lic:LIC_11803 or lic:LIC_10309

Fatty acid biosynthesis
1. ACCOACr, EC 6.4.1.2
   ATP + Acetyl-CoA + H2CO3 → Malonyl-CoA + ADP + Phosphate + H+  (cytosol)
   Genes: kde:CDSE_0044

Steroid biosynthesis
1. 5alpha-cholest-7-en-3beta-ol, NAD(P)H:oxygen 5-oxidoreductase, EC 1.14.21.6
   Episterol + NADP ⇌ 5-Dehydroepisterol + NADPH + H+  (cytosol)
   Genes: hch:HCH_01597 or lst:LSS_15791 or labr:CHH27_17525
2. R07491, EC 1.14.21.6, 1.3.3.-
   Episterol ⇌ 2 H+ + 5-Dehydroepisterol  (cytosol)
   Genes: hch:HCH_01597 or lst:LSS_15791 or labr:CHH27_17525

Selenocompound metabolism
1. Hydrogen selenide:NADP+ oxidoreductase, EC 1.8.1.-, 1.8.1.9
   Selenite + 3 NADPH + 4 H+ ⇌ Selenide + 3 H2O + 3 NADP  (cytosol)
   Genes: bgf:BC1003_5327 or ssan:NX02_08950 or lic:LIC_11470 or mjl:Mjls_5689 or sali:L593_11230

Carbon fixation in photosynthetic organisms
1. Transketolase, Putative, EC 2.2.1.1
   D-fructose-6-phosphate + Glyceraldehyde3-phosphate → D-Xylulose5-phosphate + D-Erythrose4-phosphate  (cytosol)
   Genes: lil:LA_3219 or lil:LA_2632 or lic:LIC_12194 or lic:LIC_12195

Glycine, serine and threonine metabolism
1. 5,10-Methylenetetrahydrofolate:glycine hydroxymethyltransferase, EC 2.1.2.1
   L-Serine + Tetrahydrofolate → H2O + Glycine + 5-10-Methylenetetrahydrofolate  (cytosol)
   Genes: lil:LA_1409

Streptomycin biosynthesis
1. Hexokinase, EC 2.7.1.1, 2.7.1.2
   ATP + D-Glucose → D-glucose-6-phosphate + ADP + H+  (cytosol)
   Genes: lil:LA_1437

Sulfur metabolism
1. Phosphoadenylyl-Sulfate Reductase (Thioredoxin), EC 1.8.4.8
   Adenosine 3-5-bisphosphate + H+ + Sulfite + trdox → 3-phosphoadenylylsulfate + trdrd  (cytosol)
   Genes: lil:LA_4221
2. Sulfite Reductase (Ferredoxin), EC 1.8.7.1
   6 H+ + Sulfite + 6 Reducedferredoxin → 3 H2O + H2S + 6 Oxidizedferredoxin  (cytosol)
   Genes: lil:LA_4216

Methane metabolism
1. Fructose-Bisphosphate Aldolase, Putative, EC 4.1.2.13
   Glycerone-phosphate + Glyceraldehyde3-phosphate → D-fructose-1,6-bisphosphate  (cytosol)
   Genes: lil:LA_1532
2. Phosphofructokinase, EC 2.7.1.11
   D-fructose-1,6-bisphosphate + ADP + H+ → ATP + D-fructose-6-phosphate  (cytosol)
   Genes: lil:LB_111

Folate biosynthesis
1. Aminodeoxychorismate Synthase, EC 2.6.1.85
   L-Glutamine + Chorismate → ADC + L-Glutamate  (cytosol)
   Genes: lic:LIC_10098
2. Aminodeoxychorismate Lyase, EC 4.1.3.38
   ADC → Pyruvate + H+ + ABEE  (cytosol)
   Genes: lic:LIC_10098

Porphyrin and chlorophyll metabolism
1. Atp-Dependent Ferredoxin:Protochlorophyllide-A 7,8-Oxidoreductase, EC 1.18.-.-, 1.3.7.7
   Protochlorophyllide + H2O + ATP + H+ ⇌ Chlorophyllide + ADP + Phosphate  (cytosol)
   Genes: thn:NK55_08865
2. Chlorophyllide-a:NADP+ 7,8-oxidoreductase, EC 1.3.1.33
   Chlorophyllide + NADP ⇌ Protochlorophyllide + NADPH + H+  (cytosol)
   Genes: prm:EW15_1629

Pentose and glucuronate interconversions
1. GALU, EC 2.7.7.9
   UTP + Glucose-1-phosphate → PPi + UDP-glucose  (cytosol)
   Genes: lic:LIC_20199

Pyruvate metabolism
1. Malate Dehydrogenase (Oxaloacetate Decarboxylating) (Nadp+), EC 1.1.1.40
   NADP + L-Malate → NADPH + CO2 + Pyruvate  (cytosol)
   Genes: lil:LA_0181

Riboflavin metabolism
1. ATP:riboflavin 5'-phosphotransferase, EC 2.7.1.26
   ATP + Riboflavin → ADP + FMN  (cytosol)
   Genes: lic:LIC_10728 or sbr:SY1_23010
2. ATP:FMN adenylyltransferase, EC 2.7.7.2
   ATP + FMN → PPi + FAD  (cytosol)
   Genes: lic:LIC_10728 or sbr:SY1_23010

cyanate degradation
1. Carbonic acid hydro-lyase, EC 4.2.1.1
   H2O + CO2 → H+ + H2CO3  (cytosol)
   Genes: lil:LA_0579

superpathway of phospholipid biosynthesis I (bacteria)
1. Acyl-Coa:Sn-Glycerol-3-Phosphate 1-O-Acyltransferase, EC 2.3.1.15
   Glycerol-3-phosphate + strcoa → CoA + 1-octadecanoyl-sn-glycerol 3-phosphate  (cytosol)

iron reduction and absorption
1. RXN-9458.ce
   2 Fe2+ [extracellular] → 2 Fe2+ [cytosol]

(aminomethyl)phosphonate degradation
1. Diphosphate Phosphohydrolase, EC 3.6.1.1
   H2O + PPi → 2 Phosphate + H+  (cytosol)

C4 photosynthetic carbon assimilation cycle, NAD-ME type
1. L-aspartate transport via diffusion (extracellular to periplasm)
   L-Aspartate [extracellular] → L-Aspartate [cytosol]